Path2Models BMID000000141535: Lipoic acid metabolism
Organism: Sulfolobus islandicus (strain M.14.25 / Kamchatka #1)
4 reactions and 4 genes.
The model assigns no subsystems; reactions are grouped by the KEGG pathway of their KEGG reaction, so a group may be only a fragment of its pathway. Arrows are two-way because the pipeline did not curate directions.

- 2 5'-deoxyadenosine + 2 L-methionine zwitterion + Lipoyl-[acp] <=> 2 S-adenosyl-L-methionine + 2 a sulfur acceptor + octanoyl-[acyl-carrier protein] in the intracellular. octanoyl-[acp]:sulfur sulfurtransferase (EC 2.8.1.8), encoded by lipA.
- 2 5'-deoxyadenosine + 2 L-methionine zwitterion + a [lipoyl-carrier protein] N6-lipoyl-L-lysine <=> 2 S-adenosyl-L-methionine + Protein N6-(octanoyl)lysine + 2 a sulfur acceptor in the intracellular. protein N6-(octanoyl)lysine:sulfur sulfurtransferase (EC 2.8.1.8), encoded by lipA.
- AMP + a [lipoyl-carrier protein] N6-lipoyl-L-lysine <=> lipoyl-AMP(1-) + apoprotein in the intracellular. R07771 (EC 2.7.7.63), encoded by M1425_RS05475 or M1425_RS11075 or M1425_RS11090.
- H(+) + lipoate + ATP <=> diphosphate(3-) + lipoyl-AMP(1-) in the intracellular. ATP:lipoate adenylyltransferase (EC 2.7.7.63), encoded by M1425_RS05475 or M1425_RS11075 or M1425_RS11090.